Fatty Acid Metabolism in an organism or community that the file does not name
Subsystem of GCF_039521305.1 (pascalaldo/bigg_models_data), a genome-scale metabolic model of an organism or community that the file does not name. It holds 6 reactions and 1 gene.
The model file names no subsystems; reactions are grouped by the subsystem or pathway that their identifiers have in BiGG, VMH, KEGG or MetaCyc, so a group may be only a fragment of its pathway.

reaction | equation | compartment | EC | gene rule | PMID
2 4 dienoyl CoA reductase | 2 trans 4 cis decadienoyl CoA + H+ + NADPH -> Trans-Dec-2-enoyl-CoA + NADP+ | cytosol | - | CLOINNGCF_039521305_18500 | -
Fatty acid synthase  n C120 | Decanoate (n-C10:0) + 3 H+ + Malonyl CoA + 2 NADPH -> CO2 + CoA + Dodecanoate (n-C12:0) + H2O + 2 NADP+ | cytosol | 2.3.1.85 | - | -
Fatty acid synthase  n C140 | Dodecanoate (n-C12:0) + 3 H+ + Malonyl CoA + 2 NADPH -> CO2 + CoA + H2O + 2 NADP+ + Tetradecanoate (n-C14:0) | cytosol | 2.3.1.85 | - | -
Fatty acid oxidation (tetradecanoate) | ATP + 7 CoA + 6 FAD + 6 H2O + 6 NAD+ + Tetradecanoate (n-C14:0) -> 7 Acetyl-CoA + AMP + 6 FADH2 + 6 H+ + 6 NADH + Diphosphate | cytosol | - | - | -
Fatty acid synthase  n C160 | 3 H+ + Malonyl CoA + 2 NADPH + Tetradecanoate (n-C14:0) -> CO2 + CoA + H2O + Hexadecanoate (n-C16:0) + 2 NADP+ | cytosol | 2.3.1.85 | - | -
Fatty acid oxidation (n-C16:0) | ATP + 8 CoA + 7 FAD + 7 H2O + Hexadecanoate (n-C16:0) + 7 NAD+ -> 8 Acetyl-CoA + AMP + 7 FADH2 + 7 H+ + 7 NADH + Diphosphate | cytosol | - | - | -